Cardiolipin Biosynthesis CL(20:3(11Z,14Z,17Z)/20:3(11Z,14Z,17Z)/20:4(5Z,8Z,11Z,14Z)/22:5(4Z,7Z,10Z,13Z,16Z)) (SMP0248715)

Organism: Homo sapiens
Category: Metabolite Pathway / Metabolic

Reactions among these elements:
1. Dihydroxyacetone phosphate + NADH => Glycerol 3-phosphate + NAD; enzyme: Glycerol-3-phosphate dehydrogenase [NAD(+)], cytoplasmic (GPD1)

Proteins:
Glycerol-3-phosphate dehydrogenase [NAD(+)], cytoplasmic (GPD1, P21695); 1-Acyl-sn-glycerol-3-phosphate acyltransferase epsilon (AGPAT5, Q9NUQ2); Phosphatidate cytidylyltransferase 2 (CDS2, O95674); CDP-diacylglycerol--glycerol-3-phosphate 3-phosphatidyltransferase, mitochondrial (PGS1, Q32NB8); Phosphatidylglycerophosphatase and protein-tyrosine phosphatase 1 (PTPMT1, Q8WUK0); Cardiolipin synthase (CRLS1, Q9UJA2); Glycerol-3-phosphate acyltransferase

Genes in the diagram:
GPAM

Metabolites:
CDP-DG(20:4(5Z,8Z,11Z,14Z)/22:5(4Z,7Z,10Z,13Z,16Z)); Coenzyme A; Cytidine monophosphate; Cytidine triphosphate; Dihydroxyacetone phosphate; Eicosatrienoyl-CoA; Glycerol 3-phosphate; Hydrogen Ion; NAD; NADH; PG(16:0/16:0); Phosphate; Pyrophosphate; Water

Description:
Cardiolipin (CL) is an important component of the inner mitochondrial membrane where it constitutes about 20% of the total lipid composition. It is essential for the optimal function of numerous enzymes that are involved in mitochondrial energy metabolism (Wikipedia). Cardiolipin biosynthesis occurs mainly in the mitochondria, but there also exists an alternative synthesis route for CDP-diacylglycerol that takes place in the endoplasmic reticulum. This second route may supplement this pathway. All membrane-localized enzymes are coloured dark green in the image. First, dihydroxyacetone phosphate (or glycerone phosphate) from glycolysis is used by the cytosolic enzyme glycerol-3-phosphate dehydrogenase [NAD(+)] to synthesize sn-glycerol 3-phosphate. Second, the mitochondrial outer membrane enzyme glycerol-3-phosphate acyltransferase esterifies an acyl-group to the sn-1 position of sn-glycerol 3-phosphate to form 1-acyl-sn-glycerol 3-phosphate (lysophosphatidic acid or LPA). Third, the enzyme 1-acyl-sn-glycerol-3-phosphate acyltransferase converts LPA into phosphatidic acid (PA or 1,2-diacyl-sn-glycerol 3-phosphate) by esterifying an acyl-group to the sn-2 position of the glycerol backbone. PA is then transferred to the inner mitochondrial membrane to continue cardiolipin synthesis. Fourth, magnesium-dependent phosphatidate cytidylyltransferase catalyzes the conversion of PA into CDP-diacylglycerol. Fifth, CDP-diacylglycerol--glycerol-3-phosphate 3-phosphatidyltransferase synthesizes phosphatidylglycerophosphate (PGP). Sixth, phosphatidylglycerophosphatase and protein-tyrosine phosphatase dephosphorylates PGP to form phosphatidylglycerol (PG). Last, cardiolipin synthase catalyzes the synthesis of cardiolipin by transferring a phosphatidyl group from a second CDP-diacylglycerol to PG. It requires a divalent metal cation cofactor.

References:
PMID 16678169, PMID 21173190, PMID 22409430, PMID 16460752, PMID 24549054, PMID 7772607, PMID 14702039, PMID 17974005